One subsystem of Lactobacillus plantarum strain Lp90 (Tjmoutinho/Lactobacillus), a genome-scale metabolic model of Lactiplantibacillus plantarum: 3 reactions and 5 genes.
The model file names no subsystems; reactions are grouped by the subsystem or pathway that their identifiers have in BiGG, VMH, KEGG or MetaCyc, so a group may be only a fragment of its pathway.

1. ATP:acetate phosphotransferase, EC 2.7.2.1, 2.7.2.15
   ATP + Acetate ⇌ ADP + Acetylphosphate  (cytosol)
   Genes: 1590_._142_._peg_._202 or 1590_._142_._peg_._2047 or 1590_._142_._peg_._288

2. acetyl-CoA:phosphate acetyltransferase, EC 2.3.1.8
   Phosphate + Acetyl-CoA ⇌ CoA + Acetylphosphate  (cytosol)
   Genes: 1590_._142_._peg_._665

3. L-arginine:taurine amidinotransferase, EC 2.1.4.1
   L-Arginine + Taurine ⇌ Ornithine + Taurocyamine  (cytosol)
   Genes: 1590_._142_._peg_._3121

Genes: 1590_._142_._peg_._202, 1590_._142_._peg_._2047, 1590_._142_._peg_._288, 1590_._142_._peg_._3121, 1590_._142_._peg_._665

Subsystem: Taurine and hypotaurine metabolism